One subsystem of 948102.3 (emmamglass/ProbioticsAndWomensHealth), a genome-scale metabolic model of Mycobacteroides franklinii: 4 reactions and 5 genes.
The model file names no subsystems; reactions are grouped by the subsystem or pathway that their identifiers have in BiGG, VMH, KEGG or MetaCyc, so a group may be only a fragment of its pathway.
The model names genes by KEGG entries, such as mche:BB28_16155. These are probably homologs, not this organism's own genes.

- H2O + (R)-Prunasin <=> Mandelonitrile + ALPHA-D-GLUCOSE in the cytosol. (R)-Prunasin beta-D-glucohydrolase (EC 3.2.1.118), encoded by mche:BB28_16155 or mfol:DXT68_14260.
- (R)-Prunasin + ALPHA-D-GLUCOSE <=> (R)-Amygdalin + H2O in the cytosol. amygdalin beta-glucosidase (EC 3.2.1.117), encoded by mche:BB28_16155 or mfol:DXT68_14260.
- Formamide + H2O => NH3 + Formate in the cytosol. Formamidase (EC 3.5.1.49), encoded by miz:BAB75_03555.
- L-3-Cyanoalanine + L-Glutamate <=> gamma-Glutamyl-beta-cyanoalanine + H2O in the cytosol. (5-Glutamyl)-peptide:amino-acid 5-glutamyltransferase (EC 2.3.2.2), encoded by amd:AMED_0106 or miz:BAB75_15055.

Genes: mche:BB28_16155, mfol:DXT68_14260, miz:BAB75_03555, amd:AMED_0106, miz:BAB75_15055

Subsystem: Cyanoamino acid metabolism